One subsystem of KBase model GCF_000455605.1, a genome-scale metabolic model of Flavobacterium indicum GPTSA100-9 = DSM 17447: 10 reactions.
The model file names no subsystems; reactions are grouped by the subsystem or pathway that their identifiers have in BiGG, VMH, KEGG or MetaCyc, so a group may be only a fragment of its pathway.

- ATP + heptosyl-heptosyl-kdo2-lipidA => ADP + 4 H+ + phospho-heptosyl-heptosyl-kdo2-lipidA in the cytosol. LPS heptose kinase I (LPS core synthesis), no gene assigned.
- ADP-L-glycero-D-manno-heptose + phospho-heptosyl-heptosyl-kdo2-lipidA => ADP + heptosyl-phospho-heptosyl-heptosyl-kdo2-lipidA in the cytosol. heptosyltransferase III (LPS core synthesis), no gene assigned.
- ATP + heptosyl-phospho-heptosyl-heptosyl-kdo2-lipidA => ADP + H+ + phospho-heptosyl-phospho-heptosyl-heptosyl-kdo2-lipidA in the cytosol. LPS heptose kinase II (LPS core synthesis), no gene assigned.
- CMP-KDO + phospho-heptosyl-phospho-heptosyl-heptosyl-kdo2-lipidA => CMP + H+ + kdo-phospho-heptosyl-phospho-heptosyl-heptosyl-kdo2-lipidA in the cytosol. 3-deoxy-D-manno-octulosonic acid transferase III (LPS core biosynthesis), no gene assigned.
- 4 H+ + dTDP-rhamnose + kdo-phospho-heptosyl-phospho-heptosyl-heptosyl-kdo2-lipidA => dTDP + inner core oligosaccharide lipid A in the cytosol. rhamnosyltransferase I (LPS core biosynthesis), no gene assigned.
- UDP-glucose + inner core oligosaccharide lipid A => UDP + 4 H+ + glucosyl-inner core oligosaccharide lipid A in the cytosol. glucosyltransferase I (LPS core synthesis), no gene assigned.
- UDP-glucose + glucosyl-inner core oligosaccharide lipid A => UDP + galactosyl-glucosyl-inner core oligosaccharide lipid A in the cytosol. galactosyltransferase I (LPS core synthesis), no gene assigned.
- UDP-glucose + galactosyl-glucosyl-inner core oligosaccharide lipid A => UDP + glucosyl-galactosyl-glucosyl-inner core oligosaccharide lipid A in the cytosol. glucosyltransferase II (LPS core synthesis), no gene assigned.
- UDP-glucose + glucosyl-galactosyl-glucosyl-inner core oligosaccharide lipid A => UDP + glucosyl-glucosyl-galactosyl-glucosyl-inner core oligosaccharide lipid A in the cytosol. glucosyltransferase III (LPS core synthesis), no gene assigned.
- ADP-L-glycero-D-manno-heptose + glucosyl-glucosyl-galactosyl-glucosyl-inner core oligosaccharide lipid A => ADP + core oligosaccharide lipid A in the cytosol. heptosyltransferase IV (LPS core synthesis), no gene assigned.

Subsystem: Lipopolysaccharide Biosynthesis / Recycling